L-lysine biosynthesis VI in an organism or community that the file does not name
Subsystem of filtered-Reactions.tbl (DriesClose/Validation-PaRMMoSaHN), a genome-scale metabolic model of an organism or community that the file does not name. It holds 6 reactions and 9 genes.

1. L-Aspartate-4-semialdehyde:NADP+ oxidoreductase (phosphorylating) (rxn01643_c0), EC 1.2.1.11
   Phosphate + NADP + L-Aspartate4-semialdehyde <-> H+ + NADPH + 4-Phospho-L-aspartate  (cytosol)
   Genes: EGBHEG_00225 or EGBHEG_25425
   KEGG R02291; MetaNetX MNXR96039

2. L-Aspartate-4-semialdehyde hydro-lyase (adding pyruvate and cyclizing) (rxn01644_c0), EC 4.3.3.7, 4.2.1.52
   Pyruvate + L-Aspartate4-semialdehyde -> H2O + H+ + (2S,4S)-4-Hydroxy-2,3,4,5-tetrahydrodipicolinate  (cytosol)
   Genes: EGBHEG_00220 or EGBHEG_06380 or EGBHEG_07210

3. 2,3,4,5-Tetrahydrodipicolinate:NAD+ oxidoreductase (rxn02928_c0), EC 1.17.1.8, 1.3.1.26
   H+ + NADH + (2S,4S)-4-Hydroxy-2,3,4,5-tetrahydrodipicolinate -> H2O + NAD + tetrahydrodipicolinate  (cytosol)
   Genes: EGBHEG_00215

4. 2,3,4,5-Tetrahydrodipicolinate:NADP+ oxidoreductase (rxn02929_c0), EC 1.17.1.8, 1.3.1.26
   H+ + NADPH + (2S,4S)-4-Hydroxy-2,3,4,5-tetrahydrodipicolinate -> H2O + NADP + tetrahydrodipicolinate  (cytosol)
   Genes: EGBHEG_00215

5. LL-2,6-Diaminoheptanedioate 2-epimerase (rxn01974_c0), EC 5.1.1.7
   LL-2,6-Diaminopimelate <-> meso-2,6-Diaminopimelate  (cytosol)
   Genes: EGBHEG_21925 or EGBHEG_23000
   KEGG R02735; MetaNetX MNXR97143

6. meso-2,6-diaminoheptanedioate carboxy-lyase (L-lysine-forming) (rxn00313_c0), EC 4.1.1.20
   H+ + meso-2,6-Diaminopimelate -> CO2 + L-Lysine  (cytosol)
   Genes: EGBHEG_07155
   KEGG R00451; MetaNetX MNXR97141

Genes: EGBHEG_07155, EGBHEG_00225, EGBHEG_25425, EGBHEG_00220, EGBHEG_06380, EGBHEG_07210, EGBHEG_21925, EGBHEG_23000, EGBHEG_00215